# Carbon fixation in photosynthetic organisms - Streptococcus thermophilus JIM 8232
KEGG pathway stu00710
Organism: Streptococcus thermophilus JIM 8232 (Prokaryotes > Bacteria > Bacilli > Streptococcus)
The steps and any description are KEGG's general ones. This genome's genes are matched to them by orthology.
Only part of this genome's gene assignments is listed here.
Class: Metabolism > Energy metabolism

[Reductive pentose phosphate cycle (Calvin cycle) (module M00165, partly present)]
1. CO2 + D-Ribulose 1,5-bisphosphate => 3-Phospho-D-glycerate. Reaction R00024.
2. 3-Phospho-D-glycerate => 3-Phospho-D-glyceroyl phosphate. ATP + 3-Phospho-D-glycerate <=> ADP + 3-Phospho-D-glyceroyl phosphate (R01512, EC 2.7.2.3). Catalysed by phosphoglycerate kinase: pgk (STH8232_2050).
3. 3-Phospho-D-glyceroyl phosphate => D-Glyceraldehyde 3-phosphate. D-Glyceraldehyde 3-phosphate + Orthophosphate + NAD+ <=> 3-Phospho-D-glyceroyl phosphate + NADH + H+ (R01061, EC 1.2.1.12). Catalysed by glyceraldehyde 3-phosphate dehydrogenase (phosphorylating): gapA1 (STH8232_2058).
4. D-Glyceraldehyde 3-phosphate <=> Glycerone phosphate (R01015, EC 5.3.1.1). Catalysed by triosephosphate isomerase (TIM): tpiA (STH8232_0600).
5. D-Glyceraldehyde 3-phosphate + Glycerone phosphate => D-Fructose 1,6-bisphosphate. D-Fructose 1,6-bisphosphate <=> Glycerone phosphate + D-Glyceraldehyde 3-phosphate (R01068, EC 4.1.2.13). Catalysed by fructose-bisphosphate aldolase, class II: STH8232_2200.
6. D-Fructose 1,6-bisphosphate => D-Fructose 6-phosphate. Reaction R00762.
7. D-Fructose 6-phosphate + D-Glyceraldehyde 3-phosphate <=> D-Erythrose 4-phosphate + D-Xylulose 5-phosphate (R01067, EC 2.2.1.1). Catalysed by transketolase: STH8232_0406.
8. D-Erythrose 4-phosphate + Glycerone phosphate => Sedoheptulose 1,7-bisphosphate. Sedoheptulose 1,7-bisphosphate <=> Glycerone phosphate + D-Erythrose 4-phosphate (R01829, EC 4.1.2.13). Catalysed by fructose-bisphosphate aldolase, class II: STH8232_2200.
9. From the product of step 7: D-Erythrose 4-phosphate + D-Fructose 6-phosphate => Sedoheptulose 7-phosphate + D-Glyceraldehyde 3-phosphate. Reaction R08575.
10. From the product of step 8: Sedoheptulose 1,7-bisphosphate => Sedoheptulose 7-phosphate. Reaction R01845.
11. Sedoheptulose 7-phosphate + D-Glyceraldehyde 3-phosphate <=> D-Ribose 5-phosphate + D-Xylulose 5-phosphate (R01641, EC 2.2.1.1). Catalysed by transketolase: STH8232_0406.
12. D-Ribose 5-phosphate <=> D-Ribulose 5-phosphate (R01056, EC 5.3.1.6). Catalysed by ribose 5-phosphate isomerase A: rpiA (STH8232_1304).
13. From the product of step 11: D-Xylulose 5-phosphate => D-Ribulose 5-phosphate. D-Ribulose 5-phosphate <=> D-Xylulose 5-phosphate (R01529, EC 5.1.3.1). Catalysed by ribulose-phosphate 3-epimerase: rpe (STH8232_2066).
14. D-Ribulose 5-phosphate => D-Ribulose 1,5-bisphosphate. Reaction R01523.

[Further reactions]
- Phosphoenolpyruvate => Oxaloacetate. Orthophosphate + Oxaloacetate <=> H2O + Phosphoenolpyruvate + CO2 (R00345, EC 4.1.1.31). Catalysed by phosphoenolpyruvate carboxylase: ppc (STH8232_0911).
